2702.338 (emmamglass/Gardnerella_Pangenome): Folate biosynthesis
Organism: Gardnerella vaginalis
15 reactions and 9 genes.
The model file names no subsystems; reactions are grouped by the subsystem or pathway that their identifiers have in BiGG, VMH, KEGG or MetaCyc, so a group may be only a fragment of its pathway.
The model names genes by KEGG entries, such as xya:ET471_03330. These are probably homologs, not this organism's own genes.

1. Dihydroneopterin Aldolase (rxn30368_c), EC 4.1.2.25
   Dihydroneopterin <-> Glycolaldehyde + 6-hydroxymethyl dihydropterin  (cytosol)
   Genes: xya:ET471_03330 or gvg:HMPREF0421_20443

2. 2-amino-4-hydroxy-6-hydroxymethyldihydropteridine diphosphokinase (rxn30396_c), EC 2.7.6.3
   6-hydroxymethyl dihydropterin + ATP <-> 2-Amino-4-hydroxy-6-hydroxymethyl-7-8-dihydropteridinediphosphate + AMP + 2 H+  (cytosol)
   Genes: xya:ET471_03330 or gva:HMPREF0424_0664 or gvg:HMPREF0421_20443

3. (2-amino-4-hydroxy-7,8-dihydropteridin-6-yl)methyl-diphosphate:4-aminobenzoate 2-amino-4-hydroxydihydropteridine-6-methenyltransferase (rxn30380_c), EC 2.5.1.15
   ABEE + 2-Amino-4-hydroxy-6-hydroxymethyl-7-8-dihydropteridinediphosphate -> PPi + Dihydropteroate  (cytosol)
   Genes: gva:HMPREF0424_0665

4. 7,8-dihydrofolate synthetase (rxn19488_c), EC 6.3.2.12, 6.3.2.17
   Dihydropteroate + ATP + L-Glutamate -> Dihydrofolate + ADP + Phosphate + H+  (cytosol)
   Genes: gva:HMPREF0424_0464

5. 2-Amino-4-hydroxy-6-hydroxymethyl-7,8-dihydropteridine:4- (rxn30369_c), EC 2.5.1.15
   ABEE + 6-hydroxymethyl dihydropterin <-> H2O + Dihydropteroate  (cytosol)
   Genes: gva:HMPREF0424_0665

6. 7-Aminomethyl-7-Carbaguanine:Nadp+ Oxidoreductase (rxn07436_c), EC 1.7.1.13
   Base Q + 2 NADP <-> 7-Cyano-7-deazaguanine + 2 NADPH + 3 H+  (cytosol)
   Genes: tmc:LMI_0676

7. Molybdenum Cofactor Biosynthesis Protein 1 (rxn24829_c), EC 4.1.99.18
   H2O + GTP -> 8-amino-2,12,12-trihydroxy-4,4a,5a,6,9,10,11,11a,12,12a-decahydro-[1,3,2]dioxaphosphinino[4',5':5,6]pyrano[3,2-g]pteridine 2-oxide + PPi + H+  (cytosol)
   Genes: mtuh:I917_06110

8. Aminodeoxychorismate Synthase (rxn20499_c), EC 2.6.1.85
   L-Glutamine + Chorismate <-> ADC + L-Glutamate  (cytosol)
   Genes: rha:RHA1_ro06665

9. Folylpolyglutamate synthase (rxn30129_c), EC 6.3.2.17
   ATP + L-Glutamate + Tetrahydrofolate <-> THF-L-glutamate + ADP + Phosphate + H+  (cytosol)
   Genes: gva:HMPREF0424_0464

10. Tetrahydrofolyl-[Glu](n):L-glutamate gamma-ligase (ADP-forming) (rxn15454_c), EC 6.3.2.17
   ATP + L-Glutamate <-> ADP + Phosphate + THF-L-glutamate  (cytosol)
   Genes: gva:HMPREF0424_0464

11. Aminodeoxychorismate Lyase (rxn19071_c), EC 4.1.3.38
   ADC -> Pyruvate + H+ + ABEE  (cytosol)

12. Gtp 8,9-Hydrolase (rxn00302_c), EC 3.5.4.16
   H2O + GTP -> Formamidopyrimidine nucleoside triphosphate + H+  (cytosol)
   Genes: fmo:C4N19_01830

13. Formamidopyrimidine Nucleoside Triphosphate Amidohydrolase (rxn03419_c), EC 3.5.4.16
   H2O + Formamidopyrimidine nucleoside triphosphate <-> 2,5-Diaminopyrimidine nucleoside triphosphate + Formate + H+  (cytosol)
   Genes: fmo:C4N19_01830

14. 2,5-Diaminopyrimidine Nucleoside Triphosphate Mutase (rxn03421_c), EC 3.5.4.16
   2,5-Diaminopyrimidine nucleoside triphosphate <-> 2,5-Diamino-6-(5'-triphosphoryl-3',4'-trihydroxy-2'-oxopentyl)- amino-4-oxopyrimidine  (cytosol)
   Genes: fmo:C4N19_01830

15. 2-Amino-4-Hydroxy-6-(Erythro-1,2,3-Trihydroxypropyl) Dihydropteridine Triphosphate Hydrolase (rxn03174_c), EC 3.5.4.16
   2,5-Diamino-6-(5'-triphosphoryl-3',4'-trihydroxy-2'-oxopentyl)- amino-4-oxopyrimidine -> 7,8-Dihydroneopterin 3'-triphosphate + H2O  (cytosol)
   Genes: fmo:C4N19_01830

Genes: xya:ET471_03330, gva:HMPREF0424_0664, gvg:HMPREF0421_20443, tmc:LMI_0676, gva:HMPREF0424_0464, mtuh:I917_06110, gva:HMPREF0424_0665, rha:RHA1_ro06665, fmo:C4N19_01830